ril1_transposed_filled_constrained (YahyaFarooqi/AntiGEM), a genome-scale metabolic model of Bacillus subtilis subsp. subtilis str. 168: subsystems with one or two reactions
The model file names no subsystems; reactions are grouped by the subsystem or pathway that their identifiers have in BiGG, VMH, KEGG or MetaCyc, so a group may be only a fragment of its pathway.

- 2-Oxoglutarate + H+ + Isochorismate => 2-Succinyl-6-hydroxy-2,4-cyclohexadiene-1-carboxylate + CO2 + Pyruvate in the cytosol. 2 succinyl 6 hydroxy 2 4 cyclohexadiene 1 carboxylate synthase (EC 4.1.1.71, 4.2.99.20, 2.5.1.64, 2.2.1.9, 4.1.3.-), encoded by menD.
Subsystem: Ubiquinone and other terpenoid-quinone biosynthesis

- Formate + NAD+ => CO2 + NADH in the cytosol. Formate dehydrogenase (EC 1.2.1.2), encoded by (fdhD and yjgC) or (fdhD and yrhE) or (fdhD and yoaE).
Subsystem: Methane metabolism

- D-Fructose 1-phosphate <=> Dihydroxyacetone phosphate + D-Glyceraldehyde in the cytosol. D Fructose 1 phosphate D glyceraldehyde 3 phosphate lyase (EC 4.1.2.13), encoded by fbaA or iolJ.
Subsystem: Fructose and mannose metabolism

- Acetate + ATP <=> Acetyl phosphate + ADP in the cytosol. Acetate kinase (EC 2.7.2.15, 2.7.2.1), encoded by ackA.
- Acetyl-CoA + Phosphate <=> Acetyl phosphate + CoA in the cytosol. Phosphotransacetylase (EC 2.3.1.8), encoded by pta.
Subsystem: Pyruvate metabolism

- (S)-2-Acetolactate + H+ => R Acetoin + CO2 in the cytosol. Acetolactate decarboxylase (EC 4.1.1.5), encoded by alsD.
Subsystem: Carbohydrate Metabolism

- Adenosine 5'-phosphosulfate + Reduced thioredoxin => AMP + 2 H+ + Sulfite + Oxidized thioredoxin in the cytosol. Adenosine 5'-phosphosulfate reductase; (EC 1.8.4.10), encoded by cysH.
Subsystem: Sulfur metabolism

- R Acetoin + CoA + NAD+ => Acetaldehyde + Acetyl-CoA + H+ + NADH in the cytosol. Acetoin dehydrogenase, encoded by (acuA and acuB and acuC) or (acoA and acoB and acoC and acoL).
Subsystem: Alternate Carbon, Butanediol Metabolism

- 1,4-Dihydroxy-2-naphthoate + All-trans-Heptaprenyl diphosphate + NAD+ => 2 Demethylmenaquinone 7 + CO2 + NADH + Diphosphate in the cytosol. 1 4 dihydroxy 2 naphthoate octaprenyltransferase, encoded by menA.
- 2 Demethylmenaquinone 7 + S-Adenosyl-L-methionine + NADPH => S-Adenosyl-L-homocysteine + Menaquinol 7 + NADP+ in the cytosol. S adenosylmethione2 demthylmenaquinone methyltransferase  menaquinone 7, encoded by menG.
Subsystem: Coenzymes and prosthetic groups

- 5-amino-1-(5-phospho-D-ribosyl)imidazole + ATP + CO2 + H2O => 5-amino-1-(5-phospho-D-ribosyl)imidazole-4-carboxylate + ADP + 2 H+ + Phosphate in the cytosol. Phosphoribosylaminoimidazole carboxylase  ATP dependent, encoded by purE and purK.
Subsystem: Purine metabolism (De novo)

- ATP + H2O => ADP + H+ + Phosphate in the cytosol. ATP maintenance requirement (EC 3.6.1.5, 3.6.3.34, 3.6.3.20, 3.6.3.53, 3.6.3.8, 3.6.3.32, 3.6.4.12, 3.6.3.48, 3.6.3.40, 3.6.3.9, 3.6.3.23, 3.6.3.22, 3.6.3.54, 3.6.3.1, 3.6.1.8, 3.6.3.29, 3.6.3.17, 3.6.3.50, 3.6.3.39, 3.6.3.19, 3.6.3.4, 3.6.3.35, 3.6.3.16, 3.6.4.4, 3.6.3.37, 3.6.4.8, 3.6.3.31, 3.6.3.6, 3.6.4.5, 3.6.3.52, 3.6.3.2, 3.6.3.14, 3.6.3.51, 3.6.3.25, 3.6.3.38, 3.6.3.33, 3.6.3.43, 3.6.4.10, 3.6.4.13, 3.6.3.3, 3.6.3.10, 3.6.3.24, 3.6.3.44, 3.6.3.15, 3.6.3.5, 3.6.1.3, 3.6.1.15, 3.6.4.2, 3.6.4.3, 3.6.3.42, 3.6.3.11, 3.6.3.28, 3.6.3.30, 3.6.4.1, 3.6.4.11, 3.6.3.47, 3.6.4.6, 3.6.3.36, 3.6.3.21, 3.6.3.12, 3.6.3.18, 3.6.3.26, 3.6.3.27, 3.6.3.7, 3.6.4.9, 3.6.4.7, 3.6.3.46, 3.6.3.41, 3.6.3.49), no gene assigned.
- 0.000367 10-Formyltetrahydrofolate + 0.266902 L-Alanine + 0.00467 AMP + 0.193021 L-Arginine + 0.147987 L-Asparagine + 0.148014 L-Aspartate + 105.053 ATP + 0.003205 Calcium + 5e-06 Cardiolipin B subtilis + 0.000251 CDP + 0.001042 CMP + 0.038902 CTP + 0.05699 L-Cysteine + 0.00011 Diglucosyl 1 2 diacylglycerol + 0.022982 DATP + 0.01738 DCTP + 0.017398 DGTP + 0.022899 DTTP + 0.00345 Iron (Fe3+) + 0.00018 GDP + 0.260335 L-Glutamine + 0.260378 L-Glutamate + 0.408288 Glycine + 0.000503 GMP + 0.003624 Glycerol teichoic acid n45 unlinked unsubstituted + 0.002347 Glycerol teichoic acid n45 unlinked D ala substituted + 0.001819 Glycerol teichoic acid n45 unlinked glucose substituted + 0.062667 GTP + 105 H2O + 0.081739 L-Histidine + 0.269905 L-Isoleucine + 0.706312 Potassium + 0.346445 L-Leucine + 7e-06 Lipoteichoic acid n24 linked glucose substituted + 6e-06 Lipoteichoic acid n24 linked N acetyl D glucosamine + 1.8e-05 Lipoteichoic acid n24 linked D alanine substituted + 1.5e-05 Lipoteichoic acid n24 linked unsubstituted + 0.323093 L-Lysine + 2.2e-05 Lysylphophatidylglycerol + 8.6e-05 Monoglucosyl 1 2 diacylglycerol + 0.113326 L-Methionine + 0.101714 Magnesium + 0.000266 Menaquinol 7 + 0.016164 NAD+ + 0.000934 NADP+ + 0.000216 NADPH + 0.101817 Peptidoglycan subunit of Bacillus subtilis + 0.000176 Phosphatidylglycerol B subtils + 0.175939 L-Phenylalanine + 0.000918 Diphosphate + 0.160642 L-Proline + 0.00056 Phosphatidylethanolamine B subtilis + 0.216213 L-Serine + 6.6e-05 Triglucosyl 1 2 diacylglycerol + 0.003112 Minor teichoic acid acetylgalactosamine glucose phosphate n30 + 0.186317 L-Threonine + 0.054336 L-Tryptophan + 0.110824 L-Tyrosine + 0.041501 UTP + 0.306734 L-Valine => 104.997 ADP + 105 H+ + 104.986 Phosphate in the cytosol. B subtilis biomass  demand, no gene assigned.
Subsystem: Biomass and maintenance functions

- D-Glyceraldehyde + H+ + NADPH <=> Glycerol + NADP+ in the cytosol. Alcohol dehydrogenase  glycerol  NADP (EC 1.1.1.372, 1.1.1.72, 1.1.1.21, 1.1.1.2), encoded by akrN or iolS.
Subsystem: Glycerolipid metabolism

- ADP [cytosol] + 4 H+ [extracellular space] + Phosphate [cytosol] <=> ATP [cytosol] + H2O [cytosol] + 3 H+ [cytosol]. ATP synthase (four protons for one ATP) (EC 3.6.3.14), encoded by atpI and atpB and atpE and atpF and atpH and atpA and atpG and atpD and atpC.
- H+ + NADPH + Oxidized thioredoxin => NADP+ + Reduced thioredoxin in the cytosol. Thioredoxin reductase (NADPH) (EC 1.8.1.9, 1.6.4.5), encoded by trxB or trxBB or ffoR.
Subsystem: Oxidative Phosphorylation

- ATP + Ammonium + UTP => ADP + CTP + 2 H+ + Phosphate in the cytosol. CTP synthase  NH3 (EC 6.3.4.2), encoded by pyrG.
- 5-Methylcytosine + H2O + H+ <=> Ammonium + Thymine in the cytosol. 5-Methylcytosine aminohydrolase (EC 3.5.4.1), encoded by tadA.
Subsystem: Nucleotide Metabolism

- 2 Hydrogen peroxide => 2 H2O + O2 in the cytosol. Catalase (EC 1.11.1.21, 1.11.1.6), encoded by katA or katE or katX.
Subsystem: ROS Detoxification

- Farnesyl diphosphate + Isopentenyl diphosphate => Geranylgeranyl diphosphate + Diphosphate in the cytosol. Farnesyltranstransferase (EC 2.5.1.29), no gene assigned.
Subsystem: Cholesterol metabolism

- ATP + Deoxyguanosine => ADP + DGMP + H+ in the cytosol. Deoxyguanosine kinase (EC 2.7.1.74, 2.7.1.145, 2.7.1.113), encoded by dgk.
- ATP + Deoxyadenosine => ADP + DAMP + H+ in the cytosol. Deoxyadenosine kinase (EC 2.7.1.74, 2.7.1.145, 2.7.1.76), encoded by dck.
Subsystem: Purine metabolism

- Geranylgeranyl diphosphate + Isopentenyl diphosphate => All trans Pentaprenyl diphosphate + Diphosphate in the cytosol. Geranylgeranyltranstransferase (EC 2.5.1.81), no gene assigned.
- Isopentenyl diphosphate + All trans Pentaprenyl diphosphate => All trans Hexaprenyl diphosphate + Diphosphate in the cytosol. Trans pentaprenyltranstransferase (EC 2.5.1.-), no gene assigned.
Subsystem: Terpenoid backbone biosynthesis

- Dihydroneopterin => 2 Amino 4 hydroxy 6 hydroxymethyl 7 8 dihydropteridine + Glycolaldehyde in the cytosol. Dihydroneopterin aldolase, encoded by folB.
Subsystem: Folate biosynthesis

- CO2 + H2O <=> H+ + Bicarbonate in the cytosol. HCO3 equilibration reaction (EC 4.2.1.1), no gene assigned.
Subsystem: Butanoate metabolism

- CTP + Glycerol 3-phosphate + H+ => CDPglycerol + Diphosphate in the cytosol. Glycerol-3-phosphate cytidylyltransferase (EC 2.7.7.39), encoded by tagD.
- All trans Hexaprenyl diphosphate + Isopentenyl diphosphate => All-trans-Heptaprenyl diphosphate + Diphosphate in the cytosol. Trans-hexaprenyltranstransferase (EC 2.5.1.-), encoded by hepS and hepT.
Subsystem: Teichoic acid biosynthesis

- Dihydroxyacetone phosphate + H+ + NADH <=> Glycerol 3-phosphate + NAD+ in the cytosol. Glycerol 3 phosphate dehydrogenase  NAD (EC 1.1.1.8, 1.1.1.94), encoded by gpsA.
Subsystem: Glycerophospholipid metabolism

- ATP + L-Glutamate + Ammonium => ADP + L-Glutamine + H+ + Phosphate in the cytosol. Glutamine synthetase (EC 6.3.1.2), encoded by glnA.
- L-Glutamate + H2O + NAD+ => 2-Oxoglutarate + H+ + NADH + Ammonium in the cytosol. Glutamate dehydrogenase  NAD (EC 1.4.1.3, 1.4.1.2, 1.4.1.4), encoded by gudB or rocG.
Subsystem: Glutamate metabolism

- Cytosine + Alpha-D-Ribose 1-phosphate <=> Cytidine + Phosphate in the cytosol. Pyrimidine-nucleoside phosphorylase (cytosine) (EC 2.4.2.2), encoded by pdp.
Subsystem: Pyrimidine metabolism

- H2O + Diphosphate => H+ + 2 Phosphate in the cytosol. Inorganic diphosphatase (EC 3.6.1.1), encoded by ppaC.
Subsystem: Anaplerotic Reactions

- ATP + H+ + Sulfate <=> Adenosine 5'-phosphosulfate + Diphosphate in the cytosol. Sulfate adenylyltransferase (EC 2.7.7.4), encoded by sat.
Subsystem: Nucleotides

- FADH2 [cytosol] + 2 H+ [extracellular space] + Menaquinone 7 [cytosol] => FAD [cytosol] + 2 H+ [cytosol] + Menaquinol 7 [cytosol]. Succinate dehydrogenase, encoded by sdhC and sdhA and sdhB.
Subsystem: Carbohydrates and related molecules

- 3 H2O + Hydrogen sulfide + 3 NADP+ <=> 4 H+ + 3 NADPH + Sulfite in the cytosol. Sulfite reductase  NADPH2 (EC 1.8.1.2), encoded by cysI or cysJ.
Subsystem: Phosphate and sulfur

- UDP-N-acetyl-D-glucosamine => UDP N acetyl D galactosamine in the cytosol. UDP N acetylglucosamine 4 epimerase (EC 5.1.3.7, 5.1.3.2), encoded by ytcB or galE.
Subsystem: Aminosugars metabolism

- Glyoxylate + H2O + NAD+ => 2 H+ + NADH + Oxalate in the cytosol. Glyoxylate oxidase, encoded by dhaS or aldY or aldX.
Subsystem: Glyoxylate and dicarboxylate metabolism